One subsystem of AGORA2 Enterococcus faecium EnGen0312, a genome-scale metabolic model of Enterococcus faecium EnGen0312, version 2.01: 20 reactions and 35 genes.

1. Methyltransferase, EC 2.1.1.-
   5 Methyltetrahydropteroyltri L glutamate + S-Adenosyl-L-homocysteine + H+ <=> S-Adenosyl-L-methionine + Tetrahydropteroyltri L glutamate  (cytosol)
   Genes: WP_002348738.1

2. S-adenosyl-L-methionine:S-adenosyl-L-methionine 3-amino-3-carboxypropyltransferase
   3 S-Adenosyl-L-methionine <=> 3 5-Methylthioadenosine + 4 H+ + Nicotianamine  (cytosol)
   Genes: WP_002348751.1 or UKQ_RS17780

3. Adenosylhomocysteinase, EC 3.3.1.1
   S-Adenosyl-L-homocysteine + H2O <=> Adenosine + L-homocysteine  (cytosol)
   Genes: WP_002291217.1 or UKQ_RS08620 or UKQ_RS15440 or E6A31_RS02235 [WP_002286816.1] or WP_002286292.1 or E6A31_RS06975 [WP_002296667.1]

4. Cystathionine Beta-Synthase, EC 4.2.1.22
   L-homocysteine + L-serine => L-cystathionine + H2O  (cytosol)
   Genes: 1158652.3.1276_5.peg or 1158652.3.2414_8.peg

5. Cystathionine G-Lyase, EC 4.4.1.1
   L-cystathionine + H2O => 2-Oxobutanoate + L-cysteine + Ammonium  (cytosol)
   Genes: UKQ_RS08820

6. O-succinylhomoserine lyase (elimination), reversible, EC 4.2.99.9
   H2O + O-Succinyl-L-homoserine <=> 2-Oxobutanoate + H+ + Ammonium + Succinate  (cytosol)
   Genes: WP_002289438.1

7. O-succinylhomoserine lyase reversible, EC 4.2.99.9
   L-cysteine + O-Succinyl-L-homoserine <=> L-cystathionine + H+ + Succinate  (cytosol)
   Genes: WP_002289438.1

8. cystathionine b-lyase, EC 4.4.1.8
   L-cystathionine + H2O => L-homocysteine + Ammonium + Pyruvate  (cytosol)
   Genes: UKQ_RS08860

9. 5 methyltetrahydropteroyltriglutamate homocysteine S methyltransferase, EC 2.1.1.14
   5 Methyltetrahydropteroyltri L glutamate + L-homocysteine => L-methionine + Tetrahydropteroyltri L glutamate  (cytosol)
   Genes: 1158652.3.2179_20.peg or 1158652.3.696_20.peg

10. Methionine Adenosyltransferase, EC 2.5.1.6
   ATP + H2O + L-methionine => S-Adenosyl-L-methionine + phosphate + Diphosphate  (cytosol)
   Genes: UKQ_RS11545

11. L-methionine-S-oxide reductase, reversible, EC 1.8.4.13, 1.8.4.14
   L-Methionine Sulfoxide + Reduced thioredoxin <=> H2O + L-methionine + Oxidized thioredoxin  (cytosol)
   Genes: UKQ_RS16370 or UKQ_RS16265 or UKQ_RS18705 or UKQ_RS13100

12. cysteine synthase (Thiosulfate), EC 2.5.1.47
   O-Acetyl-L-serine + Reduced thioredoxin + thiosulfate(2-) <=> Acetate + L-cysteine + H+ + Sulfite + Oxidized thioredoxin  (cytosol)
   Genes: UKQ_RS17780 or WP_002348751.1

13. Cysteine Desulfhydrase, EC 4.4.1.1
   L-cysteine + H2O => Hydrogen sulfide + Ammonium + Pyruvate  (cytosol)
   Genes: UKQ_RS08820 or UKQ_RS08860

14. cysteine synthase, EC 2.5.1.47
   O-Acetyl-L-serine + Hydrogen sulfide => Acetate + L-cysteine + H+  (cytosol)
   Genes: 1158652.3.1276_5.peg or 1158652.3.2414_8.peg

15. 3-sulfolactate bisulfite-lyase
   3-Sulfolactate <=> H+ + Pyruvate + Sulfite  (cytosol)
   Genes: UKQ_RS05610 or E6A31_RS07350 [WP_002296407.1] or gloA [WP_002295115.1]

16. S-adenosylhomocysteine nucleosidase reversible, EC 3.2.2.9
   S-Adenosyl-L-homocysteine + H2O <=> Adenine + S-Ribosyl-L-homocysteine  (cytosol)
   Genes: UKQ_RS08480 and UKQ_RS08480

17. S-ribosylhomocysteine cleavage enzyme, EC 4.4.1.21
   S-Ribosyl-L-homocysteine => 4,5-dihydroxy-2,3-pentanedione + L-homocysteine  (cytosol)
   Genes: UKQ_RS08825

18. 3-Mercaptolactate:NAD+ Oxidoreductase, EC 1.1.1.27
   3-Mercaptolactate + NAD+ <=> H+ + 3-mercaptopyruvate + NADH  (cytosol)
   Genes: E6A31_RS12500 [WP_002287399.1] or UKQ_RS17490 or UKQ_RS14020 or E6A31_RS06465 [WP_002289717.1]

19. Serine acetyltransferase (EC 2.3.1.30)
   Acetyl-CoA + L-serine => O-Acetyl-L-serine + CoA  (cytosol)
   Genes: 1158652.3.2407_3.peg or 1158652.3.409_2.peg or 1158652.3.430_1.peg

20. L-Serine Ammonia-Lyase Ec:4.3.1.17
   L-serine => Ammonium + Pyruvate  (cytosol)
   Genes: UKQ_RS09765 and UKQ_RS09770

Genes: WP_002348738.1, WP_002291217.1, UKQ_RS08620, UKQ_RS15440, E6A31_RS02235, WP_002286292.1, E6A31_RS06975, UKQ_RS08480, WP_002348751.1, UKQ_RS17780, UKQ_RS08820, UKQ_RS08860, 1158652.3.1276_5.peg, 1158652.3.2414_8.peg, E6A31_RS12500, UKQ_RS17490, UKQ_RS14020, E6A31_RS06465, UKQ_RS11545, UKQ_RS16370, UKQ_RS16265, UKQ_RS18705, UKQ_RS13100, 1158652.3.2179_20.peg, 1158652.3.696_20.peg, UKQ_RS08825, 1158652.3.2407_3.peg, 1158652.3.409_2.peg, 1158652.3.430_1.peg, WP_002289438.1, UKQ_RS05610, E6A31_RS07350, gloA, UKQ_RS09765, UKQ_RS09770

Subsystem: Methionine and cysteine metabolism